One subsystem of MAG4 (Sahak212/metabolic_models), a genome-scale metabolic model of an organism or community that the file does not name: 4 reactions and 1 gene.

1. 5-Methyltetrahydropteroyltri-L-glutamate:L-homocysteine S-methyltransferase, EC 2.1.1.14
   Homocysteine + 5-Methyltetrahydropteroyltri-L-glutamate → L-Methionine + Tetrahydropteroyltri-L-glutamate  (cytosol)

2. ATP:L-methionine S-adenosyltransferase, EC 2.5.1.6, 2.4.2.13
   H2O + ATP + L-Methionine → PPi + Phosphate + H+ + S-Adenosyl-L-methionine  (cytosol)
   Genes: contig_4_1407148_1405976

3. 5-methyltetrahydropteroyltri-L-glutamate:L-selenohomocysteine Se-methyltransferase, EC 2.1.1.14
   5-Methyltetrahydropteroyltri-L-glutamate + Selenohomocysteine ⇌ Tetrahydropteroyltri-L-glutamate + Selenomethionine  (cytosol)

4. ATP:L-selenomethione S-adenosyltransferase, EC 2.5.1.6, 2.4.2.13
   H2O + ATP + Selenomethionine → PPi + Phosphate + H+ + Se-Adenosylselenomethionine  (cytosol)
   Genes: contig_4_1407148_1405976

Subsystem: S-adenosyl-L-methionine salvage I